AGORA2 Bifidobacterium coryneforme DSM 20216: Arginine and proline metabolism
Organism: Bifidobacterium coryneforme DSM 20216
15 reactions and 12 genes.

1. N-acetylornithine carbamoyltransferase, EC 2.1.3.9
   N(2)-acetyl-L-ornithine + Carbamoyl phosphate -> N-Acetyl-L-citrulline + phosphate  (cytosol)
   Genes: g.244860.CDS.94
   MetaNetX MNXR8742

2. acetylornithine transaminase, EC 2.6.1.11
   N(2)-acetyl-L-ornithine + 2-Oxoglutarate <-> 2-acetamido-5-oxopentanoate + L-glutamate  (cytosol)
   Genes: g.244860.CDS.949
   MetaNetX MNXR30610

3. glutamate 5-kinase, EC 2.7.2.11
   ATP + L-glutamate -> ADP + L-Glutamate 5-phosphate  (cytosol)
   Genes: g.244860.CDS.1013
   MetaNetX MNXR32778

4. Glutamate-5-semialdehyde dehydrogenase, reversible, EC 1.2.1.41
   L-Glutamate 5-phosphate + H+ + NADPH <-> L-Glutamate 5-semialdehyde + NADP+ + phosphate  (cytosol)
   Genes: g.244860.CDS.34
   MetaNetX MNXR2454

5. ornithine transacetylase, EC 2.3.1.35
   N(2)-acetyl-L-ornithine + L-glutamate <-> N-acetyl-L-glutamate(2-) + Ornithine  (cytosol)
   Genes: g.244860.CDS.119
   MetaNetX MNXR32051

6. acetylglutamate kinase, EC 2.7.2.8
   N-acetyl-L-glutamate(2-) + ATP -> N-acetyl-L-gamma-glutamyl phosphate(3-) + ADP  (cytosol)
   Genes: g.244860.CDS.56 or g.244860.CDS.56
   MetaNetX MNXR382

7. putative succinylornthine synthesis (hypothetical reaction)
   Ornithine + Succinate -> H2O + N2-Succinyl-L-ornithine  (cytosol)

8. L-Erythro-4-Hydroxyglutamate:2-Oxoglutarate Aminotransferase, EC 2.6.1.1
   2-Oxoglutarate + erythro-4-hydroxy-L-glutamate(1-) -> 4-hydroxy-2-oxoglutarate(2-) + L-glutamate  (cytosol)
   Genes: g.244860.CDS.1103
   MetaNetX MNXR33771

9. 2-dehydro-3-deoxy-phosphogluconate aldolase, EC 4.1.2.14
   4-hydroxy-2-oxoglutarate(2-) <-> glyoxylate + Pyruvate  (cytosol)
   Genes: (g.244860.CDS.1284 and g.244860.CDS.1284) or g.244860.CDS.1284
   MetaNetX MNXR1487

10. gamma-glutamyl-gamma aminobutyric acid dehydrogenase, EC 1.2.1.-
   gamma-glutamyl-gamma-butyraldehyde + H2O + NADP+ <-> gamma-glutamyl-gamma aminobutyric acid + 2 H+ + NADPH  (cytosol)
   Genes: g.244860.CDS.1218
   MetaNetX MNXR2598

11. Gamma-glutamyl-gamma aminobutyric acid dehydrogenase, NAD, EC 1.2.1.-
   gamma-glutamyl-gamma-butyraldehyde + H2O + NAD+ <-> gamma-glutamyl-gamma aminobutyric acid + 2 H+ + NADH  (cytosol)
   Genes: g.244860.CDS.1218
   MetaNetX MNXR85589

12. methylthioadenosine nucleosidase, EC 3.2.2.16
   5-Methylthioadenosine + H2O -> 5-Methylthio-D-ribose + Adenine  (cytosol)
   Genes: (g.244860.CDS.1264 or g.244860.CDS.1068) and (g.244860.CDS.1264 or g.244860.CDS.1068)
   MetaNetX MNXR3638

13. L-ProlineNADP+ 5-oxidoreductase, EC 1.5.1.2
   NADP+ + L-proline <-> 1-Pyrroline-5-carboxylate + 2 H+ + NADPH  (cytosol)
   Genes: g.244860.CDS.791
   MetaNetX MNXR7299

14. L-ProlineNAD+ 5-Oxidoreductase, EC 1.5.1.2, 1.5.99.8
   NAD+ + L-proline -> 1-Pyrroline-5-carboxylate + 2 H+ + NADH  (cytosol)
   Genes: g.244860.CDS.791
   Rhea 14108; KEGG R01248; MetaNetX MNXR102303

15. N-succinyl-L-citrulline desuccinylase (spontaneous)
   H2O + N-succinyl-L-citrulline -> L-citrulline + H+ + Succinate  (cytosol)

Genes: g.244860.CDS.56, g.244860.CDS.94, g.244860.CDS.949, g.244860.CDS.1284, g.244860.CDS.1103, g.244860.CDS.34, g.244860.CDS.1218, g.244860.CDS.1013, g.244860.CDS.1264, g.244860.CDS.1068, g.244860.CDS.119, g.244860.CDS.791